all_models_refined (auz107/DS_Lab): Inositol phosphate metabolism
Organism: Chlamydomonas reinhardtii
26 reactions and 13 genes.

1. ATP:1D-myo-inositol-1,4,5-trisphosphate 6-phosphotransferase, nucleus (AMITPn)
   ATP + 1D-myo-Inositol 1,4,5-trisphosphate → ADP + H+ + 1D-myo-Inositol 1,4,5,6-tetrakisphosphate  (nucleus)
   Genes: CRv4_Au5.s12.g4174.t1

2. ATP:1D-myo-Inositol 1,4,5,6-tetrakisphosphate phosphotransferase, nucleus (AMITKPn)
   ATP + H+ + 1D-myo-Inositol 1,4,5,6-tetrakisphosphate → ADP + 1D-myo-Inositol 1,3,4,5,6-pentakisphosphate  (nucleus)
   Genes: CRv4_Au5.s12.g4174.t1

3. D-myo-Inositol-3,4-bisphosphate 4-phosphohydrolase, nucleus (IBPHn), EC 3.1.3.66
   H2O + 1D-myo-Inositol 3,4-bisphosphate → 1D-myo-Inositol 3-phosphate + Phosphate  (nucleus)
   Genes: CRv4_Au5.s17.g7885.t1

4. inositol-tetrakisphosphate 1-kinase (ITK1K)
   ATP + H+ + 1D-myo-Inositol 3,4,5,6-tetrakisphosphate → ADP + 1D-myo-Inositol 1,3,4,5,6-pentakisphosphate  (cytosol)
   Genes: CRv4_Au5.s1.g1337.t1

5. inositol-pentakisphosphate 2-kinase (IPKK)
   ATP + H+ + 1D-myo-Inositol 1,3,4,5,6-pentakisphosphate → ADP + myo-Inositol hexakisphosphate  (cytosol)
   Genes: CRv4_Au5.s4.g11857.t1

6. myo-inositol-hexakisphosphate 4-phosphohydrolase (MIHKPP), EC 3.1.3.26, 3.1.3.62
   H2O + myo-Inositol hexakisphosphate → 2 H+ + Inositol 1,2,3,5,6-pentakisphosphate + Phosphate  (cytosol)
   Genes: CRv4_Au5.s13.g4437.t1

7. D-myo-Inositol 1,3,4,5-tetrakisphosphate 5-phosphohydrolase, nucleus (ITKPHn)
   H2O + 1D-myo-Inositol 1,3,4,5-tetrakisphosphate → 1D-myo-Inositol 1,3,4-trisphosphate + Phosphate  (nucleus)
   Genes: CRv4_Au5.s7.g14478.t1

8. 1D-myo-Inositol 1-phosphate phosphohydrolase (MI1PP), EC 3.1.3.25
   H2O + 1D-myo-Inositol 1-phosphate → myo-Inositol + Phosphate  (cytosol)
   Genes: CRv4_Au5.s13.g5028.t1 or CRv4_Au5.s2.g8520.t1 or CRv4_Au5.s2.g8992.t1

9. myo-Inositol:oxygen oxidoreductase (MIOOR)
   myo-Inositol + O2 → D-Glucuronate + H+ + H2O  (cytosol)
   Genes: CRv4_Au5.s1.g1489.t1

10. myo-inositol-3-phosphate synthase (g6p-A) (MI3PSA)
   alpha-D-glucose 6 phosphate → 1D-myo-Inositol 3-phosphate  (cytosol)
   Genes: CRv4_Au5.s3.g10751.t1

11. 1D-myo-Inositol 3-phosphate phosphohydrolase (MI3PP), EC 3.1.3.25
   H2O + 1D-myo-Inositol 3-phosphate → myo-Inositol + Phosphate  (cytosol)
   Genes: CRv4_Au5.s13.g5028.t1 or CRv4_Au5.s2.g8520.t1 or CRv4_Au5.s2.g8992.t1

12. myo-inositol-3-phosphate synthase (g6p-B) (MI3PSB), EC 5.5.1.4
   beta-D-glucose 6-phosphate → 1D-myo-Inositol 3-phosphate  (cytosol)
   Genes: CRv4_Au5.s3.g10751.t1

13. D-myo-Inositol-1,4,5-trisphosphate 5-phosphohydrolase, nucleus (MITPn)
   H2O + 1D-myo-Inositol 1,4,5-trisphosphate → 1D-myo-Inositol 1,4-bisphosphate + Phosphate  (nucleus)
   Genes: CRv4_Au5.s7.g14478.t1

14. methylmalonate-semialdehyde dehydrogenase (acylating) (MMSD)
   Coenzyme A + Malonate semialdehyde + Nicotinamide adenine dinucleotide → Acetyl-CoA + CO2 + Nicotinamide adenine dinucleotide - reduced  (mitochondrion)
   Genes: CRv4_Au5.s16.g6565.t1

15. ATP:1D-myo-inositol-1,3,4-trisphosphate 6-phosphotransferase (AMI3TP)
   ATP + 1D-myo-Inositol 1,3,4-trisphosphate → ADP + H+ + 1D-myo-Inositol 1,3,4,6-tetrakisphosphate  (cytosol)
   Genes: CRv4_Au5.s1.g1337.t1

16. inositol-tetrakisphosphate 5-kinase (ITKK)
   ATP + H+ + 1D-myo-Inositol 1,3,4,6-tetrakisphosphate → ADP + 1D-myo-Inositol 1,3,4,5,6-pentakisphosphate  (cytosol)
   Genes: CRv4_Au5.s12.g4174.t1

17. ATP:1D-myo-Inositol 1,4,5,6-tetrakisphosphate phosphotransferase (AMITKP)
   ATP + H+ + 1D-myo-Inositol 1,4,5,6-tetrakisphosphate → ADP + 1D-myo-Inositol 1,3,4,5,6-pentakisphosphate  (cytosol)
   Genes: CRv4_Au5.s12.g4174.t1

18. ATP:1D-myo-inositol-1,4,5-trisphosphate 6-phosphotransferase (AMITP)
   ATP + 1D-myo-Inositol 1,4,5-trisphosphate → ADP + H+ + 1D-myo-Inositol 1,4,5,6-tetrakisphosphate  (cytosol)
   Genes: CRv4_Au5.s12.g4174.t1

19. D-myo-Inositol-3,4-bisphosphate 4-phosphohydrolase (IBPH)
   H2O + 1D-myo-Inositol 3,4-bisphosphate → 1D-myo-Inositol 3-phosphate + Phosphate  (cytosol)
   Genes: CRv4_Au5.s17.g7885.t1

20. D-myo-Inositol 1,3,4,5-tetrakisphosphate 5-phosphohydrolase (ITKPH)
   H2O + 1D-myo-Inositol 1,3,4,5-tetrakisphosphate → 1D-myo-Inositol 1,3,4-trisphosphate + Phosphate  (cytosol)
   Genes: CRv4_Au5.s7.g14478.t1

21. inositol-tetrakisphosphate 1-kinase (ITKPK)
   ATP + 1D-myo-Inositol 1,3,4-trisphosphate → ADP + H+ + 1D-myo-Inositol 1,3,4,5-tetrakisphosphate  (cytosol)
   Genes: CRv4_Au5.s1.g1337.t1

22. D-myo-Inositol 1,3,4,5-tetrakisphosphate 3-phosphohydrolase (MITKP)
   H2O + 1D-myo-Inositol 1,3,4,5-tetrakisphosphate → 1D-myo-Inositol 1,4,5-trisphosphate + Phosphate  (cytosol)
   Genes: CRv4_Au5.s13.g4437.t1

23. D-myo-Inositol-1,4,5-trisphosphate 5-phosphohydrolase (MITP)
   H2O + 1D-myo-Inositol 1,4,5-trisphosphate → 1D-myo-Inositol 1,4-bisphosphate + Phosphate  (cytosol)
   Genes: CRv4_Au5.s7.g14478.t1

24. D-myo-Inositol-1,4-bisphosphate 1-phosphohydrolase (MIBP)
   H2O + 1D-myo-Inositol 1,4-bisphosphate → 1D-myo-Inositol 4-phosphate + Phosphate  (cytosol)
   Genes: CRv4_Au5.s1.g1576.t1

25. 1D-myo-Inositol 4-phosphate phosphohydrolase (MI4PP), EC 3.1.3.25
   H2O + 1D-myo-Inositol 4-phosphate → myo-Inositol + Phosphate  (cytosol)
   Genes: CRv4_Au5.s13.g5028.t1 or CRv4_Au5.s2.g8520.t1 or CRv4_Au5.s2.g8992.t1

26. D-myo-Inositol 1,3,4-trisphosphate 1-phosphohydrolase (ITPH)
   H2O + 1D-myo-Inositol 1,3,4-trisphosphate → 1D-myo-Inositol 3,4-bisphosphate + Phosphate  (cytosol)
   Genes: CRv4_Au5.s1.g1576.t1